A KEGG organism pathway
Organism: Mycobacterium sp. VKM Ac-1817D (Prokaryotes > Bacteria > Actinomycetota > Mycobacterium)
Genes are placed on KEGG's reference pathway by orthology. The organism may not use every step.

Reactions
* 1D-myo-Inositol 3-phosphate => myo-Inositol. 1D-myo-Inositol 3-phosphate + H2O <=> myo-Inositol + Orthophosphate (R01187, EC 3.1.3.25). Catalysed by myo-inositol-1(or 4)-monophosphatase: G155_12995, G155_14670.
* Inositol 1-phosphate => myo-Inositol. Inositol 1-phosphate + H2O <=> myo-Inositol + Orthophosphate (R01185, EC 3.1.3.25). Catalysed by myo-inositol-1(or 4)-monophosphatase: G155_12995, G155_14670.
* 3-Oxopropanoate => Acetyl-CoA. 3-Oxopropanoate + CoA + NAD+ <=> Acetyl-CoA + CO2 + NADH + H+ (R00705, EC 1.2.1.18, 1.2.1.27). Catalysed by malonate-semialdehyde dehydrogenase (acetylating) / methylmalonate-semialdehyde dehydrogenase: G155_07500, G155_11800.
* 3-Oxopropanoate => Acetyl-CoA. 3-Oxopropanoate + CoA + NADP+ <=> Acetyl-CoA + CO2 + NADPH + H+ (R00706, EC 1.2.1.18). Catalysed by malonate-semialdehyde dehydrogenase (acetylating) / methylmalonate-semialdehyde dehydrogenase: G155_07500, G155_11800.
* Glycerone phosphate => D-Glyceraldehyde 3-phosphate. D-Glyceraldehyde 3-phosphate <=> Glycerone phosphate (R01015, EC 5.3.1.1). Catalysed by triosephosphate isomerase (TIM): G155_14080.
* myo-Inositol 4-phosphate => myo-Inositol. myo-Inositol 4-phosphate + H2O <=> myo-Inositol + Orthophosphate (R01186, EC 3.1.3.25). Catalysed by myo-inositol-1(or 4)-monophosphatase: G155_12995, G155_14670.
* D-Glucose 6-phosphate <=> 1D-myo-Inositol 3-phosphate (R07324, EC 5.5.1.4). Catalysed by myo-inositol-1-phosphate synthase: G155_30010.

This pathway is Inositol phosphate metabolism - Mycobacterium sp. VKM Ac-1817D.
KEGG pathway myv00562
Class: Metabolism > Carbohydrate metabolism
